One subsystem of SRR9275538.asm1 (Gibbons-Lab/2021_microbiome_course_data), a genome-scale metabolic model of an organism or community that the file does not name: 3 reactions and 2 genes.
The model file names no subsystems; reactions are grouped by the subsystem or pathway that their identifiers have in BiGG, VMH, KEGG or MetaCyc, so a group may be only a fragment of its pathway.

1. 3-Aminopropanoate 2-oxoglutarate aminotransferase
   2-Oxoglutarate + Beta-Alanine <=> L-Glutamate + Malonate semialdehyde  (cytosol)
   Genes: k141_77_11

2. MSADC
   H+ + Malonate semialdehyde <=> Acetaldehyde + CO2  (cytosol)

3. Aspartate 4-decarboxylase, EC 4.1.1.12
   L-Aspartate + H+ => L-Alanine + CO2  (cytosol)
   Genes: k141_60_45
   Rhea 12621, 12622; KEGG R00397; MetaNetX MNXR96078

Genes: k141_77_11, k141_60_45

Subsystem: Alanine, aspartate and glutamate metabolism